Carnobacterium_maltaromaticum_A42_bc86__testmultiplegenomes.RAST.fbamodel (TheMEMOLab/SalmonMicrobialGenomeAtlas_SMGA): Terpenoid backbone biosynthesis
Organism: Carnobacterium maltaromaticum
12 reactions and 31 genes.
The model file names no subsystems; reactions are grouped by the subsystem or pathway that their identifiers have in BiGG, VMH, KEGG or MetaCyc, so a group may be only a fragment of its pathway.

1. 1-Deoxy-D-xylulose-5-phosphate isomeroreductase (rxn03958_c0), EC 1.1.1.267
   NADP + 2-C-methyl-D-erythritol4-phosphate <=> NADPH + H+ + 1-deoxy-D-xylulose5-phosphate  (cytosol_0)
   Genes: Carnobacterium_maltaromaticum_A42_bc86__testmultiplegenomes.RAST.CDS.2429 or Carnobacterium_maltaromaticum_A42_bc86__testmultiplegenomes.RAST.CDS.2428

2. Mevalonate NADP plus oxidoreductase CoA acylating (rxn01501_c0), EC 1.1.1.34
   2 NADPH + 2 H+ + HMG-CoA => 2 NADP + CoA + Mevalonic acid  (cytosol_0)
   Genes: Carnobacterium_maltaromaticum_A42_bc86__testmultiplegenomes.RAST.CDS.4006 or Carnobacterium_maltaromaticum_A42_bc86__testmultiplegenomes.RAST.CDS.4005

3. ATP:(R)-mevalonate 5-phosphotransferase (rxn01607_c0), EC 2.7.1.36
   ATP + Mevalonic acid => ADP + H+ + 5-phosphomevalonate  (cytosol_0)
   Genes: Carnobacterium_maltaromaticum_A42_bc86__testmultiplegenomes.RAST.CDS.3609 or Carnobacterium_maltaromaticum_A42_bc86__testmultiplegenomes.RAST.CDS.3611 or Carnobacterium_maltaromaticum_A42_bc86__testmultiplegenomes.RAST.CDS.3610

4. ATP:(R)-5-phosphomevalonate phosphotransferase (rxn02322_c0), EC 2.7.4.2
   ATP + H+ + 5-phosphomevalonate => ADP + 5-diphosphomevalonate  (cytosol_0)
   Genes: Carnobacterium_maltaromaticum_A42_bc86__testmultiplegenomes.RAST.CDS.3615

5. ATP R 5 diphosphomevalonate carboxy lyase adding ATP isopentenyl diphosphate forming (rxn00829_c0), EC 4.1.1.33
   ATP + 5-diphosphomevalonate => ADP + Phosphate + CO2 + Isopentenyldiphosphate  (cytosol_0)
   Genes: Carnobacterium_maltaromaticum_A42_bc86__testmultiplegenomes.RAST.CDS.3613 or Carnobacterium_maltaromaticum_A42_bc86__testmultiplegenomes.RAST.CDS.3614 or Carnobacterium_maltaromaticum_A42_bc86__testmultiplegenomes.RAST.CDS.3612

6. Isopentenyl-diphosphate delta3-delta2-isomerase (rxn00830_c0), EC 5.3.3.2
   Isopentenyldiphosphate <=> DMAPP  (cytosol_0)
   Genes: Carnobacterium_maltaromaticum_A42_bc86__testmultiplegenomes.RAST.CDS.3616 or Carnobacterium_maltaromaticum_A42_bc86__testmultiplegenomes.RAST.CDS.3617

7. Dimethylallyl-diphosphate:isopentenyl-diphosphate (rxn01213_c0), EC 2.5.1.1
   Isopentenyldiphosphate + DMAPP => PPi + Geranyldiphosphate + H+  (cytosol_0)
   Genes: unknown gene

8. Geranyl-diphosphate:isopentenyl-diphosphate geranyltrans-transferase (rxn01466_c0), EC 2.5.1.10
   Isopentenyldiphosphate + Geranyldiphosphate => PPi + H+ + Farnesyldiphosphate  (cytosol_0)
   Genes: Carnobacterium_maltaromaticum_A42_bc86__testmultiplegenomes.RAST.CDS.2709

9. (2E,6E)-farnesyl-diphosphate:isopentenyl-diphosphate farnesyltranstransferase (adding 4 isopentenyl units) (rxn16108_c0), EC 2.5.1.30
   4 Isopentenyldiphosphate + Farnesyldiphosphate => 4 PPi + 4 H+ + all-trans-Heptaprenyl diphosphate  (cytosol_0)
   Genes: Carnobacterium_maltaromaticum_A42_bc86__testmultiplegenomes.RAST.CDS.4378 or (Carnobacterium_maltaromaticum_A42_bc86__testmultiplegenomes.RAST.CDS.4380 or Carnobacterium_maltaromaticum_A42_bc86__testmultiplegenomes.RAST.CDS.4379)

10. 2E 6E farnesyl diphosphate isopentenyl diphosphate cistransferase adding 8 isopentenyl units (rxn04308_c0), EC 2.5.1.31
   trans,trans,cis-Geranylgeranyl diphosphate + 7 Isopentenyldiphosphate => 7 PPi + Bactoprenyl diphosphate + 7 H+  (cytosol_0)
   Genes: unknown gene

11. 2 Phospho 4 cytidine 5 diphospho 2 C methyl D erythritol CMP lyase cyclizing (rxn03910_c0), EC 4.6.1.12
   2-phospho-4--cytidine5-diphospho-2-C-methyl-D-erythritol <=> CMP + 2-C-methyl-D-erythritol2-4-cyclodiphosphate  (cytosol_0)
   Genes: Carnobacterium_maltaromaticum_A42_bc86__testmultiplegenomes.RAST.CDS.4392

12. CTP: 2-C-Methyl-D-erythritol 4-phosphate cytidylyltransferase (rxn03907_c0), EC 2.7.7.60
   CTP + 2-C-methyl-D-erythritol4-phosphate => PPi + 4--cytidine5-diphospho-2-C-methyl-D-erythritol  (cytosol_0)
   Genes: Carnobacterium_maltaromaticum_A42_bc86__testmultiplegenomes.RAST.CDS.3956 or Carnobacterium_maltaromaticum_A42_bc86__testmultiplegenomes.RAST.CDS.342 or Carnobacterium_maltaromaticum_A42_bc86__testmultiplegenomes.RAST.CDS.230 or Carnobacterium_maltaromaticum_A42_bc86__testmultiplegenomes.RAST.CDS.4545 or Carnobacterium_maltaromaticum_A42_bc86__testmultiplegenomes.RAST.CDS.456 or Carnobacterium_maltaromaticum_A42_bc86__testmultiplegenomes.RAST.CDS.3491 or Carnobacterium_maltaromaticum_A42_bc86__testmultiplegenomes.RAST.CDS.973 or Carnobacterium_maltaromaticum_A42_bc86__testmultiplegenomes.RAST.CDS.885 or Carnobacterium_maltaromaticum_A42_bc86__testmultiplegenomes.RAST.CDS.2992 or Carnobacterium_maltaromaticum_A42_bc86__testmultiplegenomes.RAST.CDS.4021 or Carnobacterium_maltaromaticum_A42_bc86__testmultiplegenomes.RAST.CDS.4393 or Carnobacterium_maltaromaticum_A42_bc86__testmultiplegenomes.RAST.CDS.613 or Carnobacterium_maltaromaticum_A42_bc86__testmultiplegenomes.RAST.CDS.4369

Genes: Carnobacterium_maltaromaticum_A42_bc86__testmultiplegenomes.RAST.CDS.2429, Carnobacterium_maltaromaticum_A42_bc86__testmultiplegenomes.RAST.CDS.2428, Carnobacterium_maltaromaticum_A42_bc86__testmultiplegenomes.RAST.CDS.3616, Carnobacterium_maltaromaticum_A42_bc86__testmultiplegenomes.RAST.CDS.3617, Carnobacterium_maltaromaticum_A42_bc86__testmultiplegenomes.RAST.CDS.4006, Carnobacterium_maltaromaticum_A42_bc86__testmultiplegenomes.RAST.CDS.4005, Carnobacterium_maltaromaticum_A42_bc86__testmultiplegenomes.RAST.CDS.4392, Carnobacterium_maltaromaticum_A42_bc86__testmultiplegenomes.RAST.CDS.3613, Carnobacterium_maltaromaticum_A42_bc86__testmultiplegenomes.RAST.CDS.3614, Carnobacterium_maltaromaticum_A42_bc86__testmultiplegenomes.RAST.CDS.3612, Carnobacterium_maltaromaticum_A42_bc86__testmultiplegenomes.RAST.CDS.3609, Carnobacterium_maltaromaticum_A42_bc86__testmultiplegenomes.RAST.CDS.3611, Carnobacterium_maltaromaticum_A42_bc86__testmultiplegenomes.RAST.CDS.3610, Carnobacterium_maltaromaticum_A42_bc86__testmultiplegenomes.RAST.CDS.3956, Carnobacterium_maltaromaticum_A42_bc86__testmultiplegenomes.RAST.CDS.342, Carnobacterium_maltaromaticum_A42_bc86__testmultiplegenomes.RAST.CDS.230, Carnobacterium_maltaromaticum_A42_bc86__testmultiplegenomes.RAST.CDS.4545, Carnobacterium_maltaromaticum_A42_bc86__testmultiplegenomes.RAST.CDS.456, Carnobacterium_maltaromaticum_A42_bc86__testmultiplegenomes.RAST.CDS.3491, Carnobacterium_maltaromaticum_A42_bc86__testmultiplegenomes.RAST.CDS.973, Carnobacterium_maltaromaticum_A42_bc86__testmultiplegenomes.RAST.CDS.885, Carnobacterium_maltaromaticum_A42_bc86__testmultiplegenomes.RAST.CDS.2992, Carnobacterium_maltaromaticum_A42_bc86__testmultiplegenomes.RAST.CDS.4021, Carnobacterium_maltaromaticum_A42_bc86__testmultiplegenomes.RAST.CDS.4393, Carnobacterium_maltaromaticum_A42_bc86__testmultiplegenomes.RAST.CDS.613, Carnobacterium_maltaromaticum_A42_bc86__testmultiplegenomes.RAST.CDS.4369, Carnobacterium_maltaromaticum_A42_bc86__testmultiplegenomes.RAST.CDS.3615, Carnobacterium_maltaromaticum_A42_bc86__testmultiplegenomes.RAST.CDS.2709, Carnobacterium_maltaromaticum_A42_bc86__testmultiplegenomes.RAST.CDS.4378, Carnobacterium_maltaromaticum_A42_bc86__testmultiplegenomes.RAST.CDS.4380, Carnobacterium_maltaromaticum_A42_bc86__testmultiplegenomes.RAST.CDS.4379